One subsystem of SRR9220047.asm1 (Gibbons-Lab/2021_microbiome_course_data), a genome-scale metabolic model of an organism or community that the file does not name: 26 reactions and 19 genes.
The model file names no subsystems; reactions are grouped by the subsystem or pathway that their identifiers have in BiGG, VMH, KEGG or MetaCyc, so a group may be only a fragment of its pathway.

- 1,2-Dihydroxy-5-(methylthio)pent-1-en-3-one + O2 -> 4-Methylthio-2-oxobutanoate + Formate + H+ in the cytosol. Acireductone dioxygenase (EC 1.13.11.54), no gene assigned.
- 4-Methylthio-2-oxobutanoate + L-Glutamate <-> 2-Oxoglutarate + H+ + L-Methionine in the cytosol. Methionine transaminase (EC 2.6.1.5, 2.6.1.57), encoded by k141_116_15.
- ATP + H2O + L-Methionine -> S-Adenosyl-L-methionine + Phosphate + Diphosphate in the cytosol. Methionine adenosyltransferase (EC 2.5.1.6), encoded by k141_152_7 or k141_85_1 or (k141_152_7 and k141_85_1).
- S-Adenosyl-L-methionine + Cytosine <-> 5-Methylcytosine + S-Adenosyl-L-homocysteine + H+ in the cytosol. Cytosine 5 methyltransferase (EC 2.1.1.37), no gene assigned.
- S-Adenosyl-L-homocysteine + H2O -> Adenine + S-Ribosyl-L-homocysteine in the cytosol. S-adenosylhomocysteine nucleosidase (EC 3.2.2.9), encoded by k141_128_14.
- S-Ribosyl-L-homocysteine -> 4,5-dihydroxy-2,3-pentanedione + L-Homocysteine in the cytosol. S-ribosylhomocysteine cleavage enzyme (EC 4.4.1.21), encoded by k141_116_2.
- 4,5-dihydroxy-2,3-pentanedione -> (2R,4S)-2-methyl-2,4-dihydroxydihydrofuran-3-one in the cytosol. 4,5-dihydroxy-2,3-pentanedione cyclization (spontaneous), spontaneous (no gene).
- H2O + (2R,4S)-2-methyl-2,4-dihydroxydihydrofuran-3-one -> (2R,4S)-2-methyl-2,3,3,4-tetrahydroxytetrahydrofuran in the cytosol. (2R,4S)-2-methyl-2,3,3,4-tetrahydroxytetrahydrofuran synthesis (spontaneous), spontaneous (no gene).
- S-Adenosyl-L-homocysteine + H2O <-> Adenosine + L-Homocysteine in the cytosol. Adenosylhomocysteinase (EC 3.3.1.1), encoded by k141_128_14.
- L-Homocysteine + L-Serine -> L-Cystathionine + H2O in the cytosol. Cystathionine beta synthase (EC 4.2.1.22), encoded by k141_116_4.
- L-Cystathionine + H2O -> 2-Oxobutanoate + L-Cysteine + Ammonium in the cytosol. Cystathionine g lyase (EC 4.4.1.1), encoded by k141_116_3 or k141_12_10.
- O Acetyl L homoserine + L-Cysteine <-> Acetate + L-Cystathionine + H+ in the cytosol. Metb1 (rev) (EC 2.5.1.48), encoded by k141_116_3.
- L-Cystathionine + H2O -> L-Homocysteine + Ammonium + Pyruvate in the cytosol. Cystathionine b-lyase (EC 4.4.1.8), encoded by k141_116_3 or k141_128_65 or k141_12_10 or k141_168_52.
- S-Adenosyl-L-methionine + L-Homocysteine -> S-Adenosyl-L-homocysteine + H+ + L-Methionine in the cytosol. Homocysteine S-methyltransferase (EC 2.1.1.10), encoded by k141_178_44.
- H2O + L-Methionine -> 2-Oxobutanoate + Methanethiol + Ammonium in the cytosol. Methionine g lyase (EC 4.4.1.11), encoded by k141_116_3 or k141_12_10.
- O Acetyl L homoserine + Methanethiol -> Acetate + H+ + L-Methionine in the cytosol. O acetylhomoserine  thiol  lyase (EC 2.5.1.49), encoded by k141_173_49.
- L-Homocysteine + 5 Methyltetrahydropteroyltri L glutamate C25H36N8O12 <-> Tetrahydropteroyltri L glutamate C24H34N8O12 + L-Methionine in the cytosol. MS_1, encoded by k141_128_58.
- Hydrogen sulfide + O-Succinyl-L-homoserine <-> L-Homocysteine + Succinate + H+ in the cytosol. O succinylhomoserine lyase  H2S (EC 2.5.1.-, 2.5.1.48), encoded by k141_116_3.
- Hydrogen sulfide + O-Succinyl-L-homoserine <-> H+ + L-Homocysteine + Succinate in the cytosol. O-succinylhomoserine lyase (H2S) (EC 2.5.1.-, 2.5.1.48), encoded by k141_116_3.
- 5-Methyltetrahydrofolate + L-Homocysteine -> H+ + L-Methionine + 5,6,7,8-Tetrahydrofolate in the cytosol. Methionine synthase (EC 2.1.1.13), no gene assigned.
- L-Cysteine + O-Succinyl-L-homoserine -> L-Cystathionine + H+ + Succinate in the cytosol. O-succinylhomoserine lyase (L-cysteine) (EC 2.5.1.48), encoded by k141_116_3 or k141_12_10.
- Acetyl-CoA + L-Homoserine -> O Acetyl L homoserine + CoA in the cytosol. Homoserine O trans acetylase (EC 2.3.1.31), no gene assigned.
- O Acetyl L homoserine + Hydrogen sulfide -> Acetate + H+ + L-Homocysteine in the cytosol. O acetylhomoserine  thiol  lyase (EC 2.5.1.49), encoded by k141_116_3.
- L-Methionine Sulfoxide + Reduced thioredoxin -> H2O + L-Methionine + Oxidized thioredoxin in the cytosol. L-methionine-S-oxide reductase (EC 1.8.4.13, 1.8.4.14), encoded by k141_12_1 or k141_134_1 or k141_149_43 or k141_192_28 or k141_33_25 or k141_89_58 or (k141_12_1 and k141_149_43) or (k141_149_43 and k141_192_28) or (k141_149_43 and k141_33_25) or (k141_149_43 and k141_89_58).
- L-methionine-R-sulfoxide + Reduced thioredoxin -> H2O + L-Methionine + Oxidized thioredoxin in the cytosol. L-methionine-R-sulfoxide reductase (EC 1.8.4.14), encoded by k141_12_1 or k141_134_1 or k141_149_43 or k141_33_25 or (k141_12_1 and k141_149_43) or (k141_134_1 and k141_149_43) or (k141_149_43 and k141_33_25).
- H2O + O-Succinyl-L-homoserine -> 2-Oxobutanoate + H+ + Ammonium + Succinate in the cytosol. O succinylhomoserine lyase  elimination   reversible (EC 2.5.1.48, 4.2.99.9), encoded by k141_116_3.

Subsystem: Methionine Metabolism